One subsystem of iAH991 (opencobra/cobratoolbox), a genome-scale metabolic model of Bacteroides thetaiotaomicron VPI-5482: 9 reactions and 85 genes.

1. N-acetylglucosaminidase, N-glycans, extracellular
   H2O + de-Fuc form of PA6 (w/o peptide linkage) => N-Acetyl-D-glucosamine + de-Fuc, reducing GlcNAc removed form of PA6 (w/o peptide linkage)  (extracellular space)
   Genes: BT_4394 or BT_4395 or BT_4337 or BT_3598 or BT_1627 or BT_3868 or BT_0459 or BT_0460 or BT_0506 or BT_4681 or BT_1621 or BT_3178 or BT_0456 or BT_1051 or BT_2459

2. sialidase, extracellular
   2 H2O [cytosol] + de-Fuc, reducing GlcNAc removed form of PA6 (w/o peptide linkage) [extracellular space] => 2 N-Acetylneuraminate [extracellular space] + de-Fuc, reducing GlcNAc removed, de-Sia form of PA6 (w/o peptide linkage) [extracellular space]
   Genes: BT_0455 or BT_2194 or BT_2892

3. beta-galactosidase, extracellular
   2 H2O + de-Fuc, reducing GlcNAc removed, de-Sia form of PA6 (w/o peptide linkage) => de-Fuc, reducing GlcNAc removed, de-Sia, de-Gal form of PA6 (w/o peptide linkage) + 2 D-Galactose  (extracellular space)
   Genes: BT_0290 or BT_0461 or BT_0757 or BT_0983 or BT_0992 or BT_0993 or BT_0996 or BT_1626 or BT_2190 or BT_2680 or BT_2922 or BT_2969 or BT_3092 or BT_3114 or BT_3179 or BT_3293 or BT_3340 or BT_3513 or BT_3654 or BT_4050 or BT_4152 or BT_4156 or BT_4160 or BT_4181 or BT_4241 or BT_4667 or BT_4684

4. beta-N-acetylhexosaminidase, extracellular
   2 H2O + de-Fuc, reducing GlcNAc removed, de-Sia, de-Gal form of PA6 (w/o peptide linkage) => 2 N-Acetyl-D-glucosamine + (alpha-D-mannosyl)2-beta-D-mannosyl-N-acetylglucosamine  (extracellular space)
   Genes: BT_4394 or BT_4395 or BT_4337 or BT_3598 or BT_1627 or BT_3868 or BT_0459 or BT_0460 or BT_0506 or BT_4681 or BT_1621 or BT_3178 or BT_0456 or BT_1051 or BT_2459

5. alpha-mannosidase, extracellular
   2 H2O + (alpha-D-mannosyl)2-beta-D-mannosyl-N-acetylglucosamine => 2 D-Mannose + beta-1,4-mannose-N-acetylglucosamine  (extracellular space)
   Genes: BT_3774 or BT_3990 or BT_2199 or BT_2105 or BT_4072 or BT_4092 or BT_3784 or BT_3527 or BT_3530 or BT_3962

6. beta-mannosidase, extracellular
   H2O + beta-1,4-mannose-N-acetylglucosamine => N-Acetyl-D-glucosamine + D-Mannose  (extracellular space)
   Genes: BT_0458 or BT_2855 or BT_4074 or BT_2432 or BT_3599

7. beta-N-acetylhexosaminidase, extracellular
   H2O + N,N'-diacetylchitobiose => 2 N-Acetyl-D-glucosamine  (extracellular space)
   Genes: BT_4394 or BT_4395 or BT_4337 or BT_3598 or BT_1627 or BT_3868 or BT_0459 or BT_0460 or BT_0506 or BT_4681 or BT_1621 or BT_3178 or BT_0456 or BT_1051 or BT_2459

8. Alpha-mannan degradation, extracellular
   139 H2O + Alpha-mannan, yeast, has a MW of about 25000 (PMID: 5461381), equals ~ 140 mannose units. => 140 D-Mannose  (extracellular space)
   Genes: (BT_3990 or BT_2629 or BT_2199 or BT_3784 or BT_3962 or BT_4092) and (BT_3991 or BT_3858 or BT_1769 or BT_1878 or BT_3130 or BT_3773) and (BT_3994 or BT_3792 or BT_2623 or BT_2949 or BT_3501 or BT_1883 or BT_3524 or BT_3301 or BT_3521) and ((BT_2625 and BT_2626) or (BT_3788 and BT_3789) or (BT_3854 and BT_3855))

9. alpha-fucosidase, extracellular
   H2O + PA6 => L-Fucose + de-Fuc form of PA6  (extracellular space)
   Genes: BT_1842 or BT_2970 or BT_3665

Genes: BT_4394, BT_4395, BT_4337, BT_3598, BT_1627, BT_3868, BT_0459, BT_0460, BT_0506, BT_4681, BT_1621, BT_3178, BT_0456, BT_1051, BT_2459, BT_3990, BT_2629, BT_2199, BT_3784, BT_3962, BT_4092, BT_3991, BT_3858, BT_1769, BT_1878, BT_3130, BT_3773, BT_3994, BT_3792, BT_2623, BT_2949, BT_3501, BT_1883, BT_3524, BT_3301, BT_3521, BT_2625, BT_2626, BT_3788, BT_3789, BT_3854, BT_3855, BT_3774, BT_2105, BT_4072, BT_3527, BT_3530, BT_0458, BT_2855, BT_4074, BT_2432, BT_3599, BT_1842, BT_2970, BT_3665, BT_0290, BT_0461, BT_0757, BT_0983, BT_0992, BT_0993, BT_0996, BT_1626, BT_2190, BT_2680, BT_2922, BT_2969, BT_3092, BT_3114, BT_3179, BT_3293, BT_3340, BT_3513, BT_3654, BT_4050, BT_4152, BT_4156, BT_4160, BT_4181, BT_4241, BT_4667, BT_4684, BT_0455, BT_2194, BT_2892

Subsystem: N-Glycan Degradation